One subsystem of ModelinRefCondition_for (SystemsBioinformatics/cbmpy), a genome-scale metabolic model of an organism or community that the file does not name: 4 reactions.
The model file names no subsystems; reactions are grouped by the subsystem or pathway that their identifiers have in BiGG, VMH, KEGG or MetaCyc, so a group may be only a fragment of its pathway.

1. cob(II)yrinic acid a,c-diamide reductase
   Nicotinamide adenine dinucleotide - reduced + 2 Cob(II)yrinate a,c diamide → H+ + Nicotinamide adenine dinucleotide + 2 Cob(I)yrinate a,c diamide  (cytosol)

2. phosphopantothenate-cysteine ligase, EC 6.3.2.5
   CTP + L-Cysteine + D-4'-Phosphopantothenate → H+ + Phosphate + CDP + N-((R)-4-Phosphopantothenoyl)-L-cysteine  (cytosol)

3. adenosylcobinamide-phosphate synthase, EC 6.3.1.10
   ATP + Adenosyl cobyrinate hexaamide, Adenosylcobyric acid + D-1-Aminopropan-2-ol O-phosphate → ADP + H+ + Adenosyl cobinamide phosphate + Phosphate  (cytosol)

4. adenosylcobinamide-phosphate synthase, EC 6.3.1.10
   ATP + Adenosyl cobyrinate hexaamide, Adenosylcobyric acid + 1-Aminopropan-2-ol → ADP + H+ + Phosphate + Adenosyl cobinamide  (cytosol)

Subsystem: Vitamins and Cofactor Biosynthesis